A KEGG organism pathway
Organism: Bacillus thuringiensis HD-771 (Prokaryotes > Bacteria > Bacilli > Bacillus)
Derived from the reference map by orthology, which does not show that the pathway is active here.

[Reaction sequence 1 (genes listed for only part of it)]
Step 1: GTP => Formamidopyrimidine nucleoside triphosphate. GTP + H2O <=> Formamidopyrimidine nucleoside triphosphate (R00428, EC 3.5.4.16). Catalysed by GTP cyclohydrolase IA: folE (BTG_13185).
Step 2: Formamidopyrimidine nucleoside triphosphate => 2,5-Diaminopyrimidine nucleoside triphosphate. Formamidopyrimidine nucleoside triphosphate + H2O <=> 2,5-Diaminopyrimidine nucleoside triphosphate + Formate (R05046, EC 3.5.4.16). Catalysed by GTP cyclohydrolase IA: folE.
Step 3: 2,5-Diaminopyrimidine nucleoside triphosphate <=> 2,5-Diamino-6-(5'-triphosphoryl-3',4'-trihydroxy-2'-oxopentyl)-amino-4-oxopyrimidine (R05048, EC 3.5.4.16). Catalysed by GTP cyclohydrolase IA: folE.
Step 4: 2,5-Diamino-6-(5'-triphosphoryl-3',4'-trihydroxy-2'-oxopentyl)-amino-4-oxopyrimidine => 7,8-Dihydroneopterin 3'-triphosphate. 7,8-Dihydroneopterin 3'-triphosphate + H2O <=> 2,5-Diamino-6-(5'-triphosphoryl-3',4'-trihydroxy-2'-oxopentyl)-amino-4-oxopyrimidine (R04639, EC 3.5.4.16). Catalysed by GTP cyclohydrolase IA: folE.
Step 5: 7,8-Dihydroneopterin 3'-triphosphate => Dihydroneopterin phosphate. 7,8-Dihydroneopterin 3'-triphosphate + H2O <=> Dihydroneopterin phosphate + Diphosphate (R04638, EC 3.6.1.67). Catalysed by dihydroneopterin triphosphate diphosphatase: BTG_06115.
Step 6: Dihydroneopterin phosphate => 7,8-Dihydroneopterin. Reaction R04621. No gene is listed for this step.
* Alternative to steps 5-6: 7,8-Dihydroneopterin 3'-triphosphate => 7,8-Dihydroneopterin. 7,8-Dihydroneopterin 3'-triphosphate + 3 H2O <=> 7,8-Dihydroneopterin + 3 Orthophosphate (R04620, EC 3.1.3.1). Catalysed by alkaline phosphatase: BTG_04400, BTG_27350.
Step 7: 7,8-Dihydroneopterin => 6-(Hydroxymethyl)-7,8-dihydropterin. 7,8-Dihydroneopterin <=> Glycolaldehyde + 6-(Hydroxymethyl)-7,8-dihydropterin (R03504, EC 4.1.2.25). Catalysed by 7,8-dihydroneopterin aldolase/epimerase/oxygenase: BTG_20540.
Step 8: 6-(Hydroxymethyl)-7,8-dihydropterin => 6-Hydroxymethyl-7,8-dihydropterin diphosphate. ATP + 6-(Hydroxymethyl)-7,8-dihydropterin <=> AMP + 6-Hydroxymethyl-7,8-dihydropterin diphosphate (R03503, EC 2.7.6.3). Catalysed by 2-amino-4-hydroxy-6-hydroxymethyldihydropteridine diphosphokinase: BTG_20535.
Step 9: From the product of step 7: 6-(Hydroxymethyl)-7,8-dihydropterin => Dihydropteroate. 6-(Hydroxymethyl)-7,8-dihydropterin + 4-Aminobenzoate <=> Dihydropteroate + H2O (R03066, EC 2.5.1.15). Catalysed by dihydropteroate synthase: BTG_20545.
Step 10: From the product of step 8: 6-Hydroxymethyl-7,8-dihydropterin diphosphate => Dihydropteroate. 6-Hydroxymethyl-7,8-dihydropterin diphosphate + 4-Aminobenzoate <=> Diphosphate + Dihydropteroate (R03067, EC 2.5.1.15). Catalysed by dihydropteroate synthase: BTG_20545.
Step 11: Dihydropteroate => Dihydrofolate. ATP + Dihydropteroate + L-Glutamate <=> ADP + Orthophosphate + Dihydrofolate (R02237, EC 6.3.2.12, 6.3.2.17). Catalysed by dihydrofolate synthase / folylpolyglutamate synthase: BTG_26525.
Step 12: Dihydrofolate <=> Tetrahydrofolate. Tetrahydrofolate + NAD+ <=> Dihydrofolate + NADH + H+ (R00936, EC 1.5.1.3). Catalysed by dihydrofolate reductase: BTG_08925. Alternatively: Tetrahydrofolate + NADP+ <=> Dihydrofolate + NADPH + H+ (R00939, EC 1.5.1.3). Catalysed by dihydrofolate reductase: BTG_08925.

[Reaction sequence 2]
Step 1: GTP => Formamidopyrimidine nucleoside triphosphate. Reaction R00428 (folE), as in step 1 of reaction sequence 1.
Step 2: Formamidopyrimidine nucleoside triphosphate => 2,5-Diaminopyrimidine nucleoside triphosphate. Reaction R05046 (folE), as in step 2 of reaction sequence 1.
Step 3: 2,5-Diaminopyrimidine nucleoside triphosphate => 2,5-Diamino-6-(5'-triphosphoryl-3',4'-trihydroxy-2'-oxopentyl)-amino-4-oxopyrimidine. Reaction R05048 (folE), as in step 3 of reaction sequence 1.
Step 4: 2,5-Diamino-6-(5'-triphosphoryl-3',4'-trihydroxy-2'-oxopentyl)-amino-4-oxopyrimidine => 7,8-Dihydroneopterin 3'-triphosphate. Reaction R04639 (folE), as in step 4 of reaction sequence 1.
Step 5: 7,8-Dihydroneopterin 3'-triphosphate => 6-Carboxy-5,6,7,8-tetrahydropterin. 7,8-Dihydroneopterin 3'-triphosphate + H2O <=> 6-Carboxy-5,6,7,8-tetrahydropterin + Acetaldehyde + Triphosphate (R09959, EC 4.1.2.50). Catalysed by 6-pyruvoyltetrahydropterin/6-carboxytetrahydropterin synthase: BTG_14025.
Step 6: 6-Carboxy-5,6,7,8-tetrahydropterin => 7-Carboxy-7-carbaguanine. 6-Carboxy-5,6,7,8-tetrahydropterin <=> 7-Carboxy-7-carbaguanine + Ammonia (R10002, EC 4.3.99.3). Catalysed by 7-carboxy-7-deazaguanine synthase: BTG_14020.
Step 7: 7-Carboxy-7-carbaguanine => 7-Cyano-7-carbaguanine. 2 ATP + Ammonia + 7-Carboxy-7-carbaguanine <=> 2 AMP + 2 Diphosphate + 7-Cyano-7-carbaguanine (R09978, EC 6.3.4.20). Catalysed by 7-cyano-7-deazaguanine synthase: BTG_14030.
Step 8: 7-Cyano-7-carbaguanine => 7-Aminomethyl-7-carbaguanine. 7-Aminomethyl-7-carbaguanine + 2 NADP+ <=> 7-Cyano-7-carbaguanine + 2 NADPH + 2 H+ (R07605, EC 1.7.1.13). Catalysed by 7-cyano-7-deazaguanine reductase: BTG_14015.

[Reaction sequence 3]
Step 1: GTP => (8S)-3',8-Cyclo-7,8-dihydroguanosine 5'-triphosphate. GTP + S-Adenosyl-L-methionine + Reduced acceptor <=> (8S)-3',8-Cyclo-7,8-dihydroguanosine 5'-triphosphate + 5'-Deoxyadenosine + L-Methionine + Acceptor (R09394, EC 4.1.99.22). Catalysed by GTP 3',8-cyclase: BTG_01535, BTG_09270, BTG_25225.
Step 2: (8S)-3',8-Cyclo-7,8-dihydroguanosine 5'-triphosphate => Precursor Z. (8S)-3',8-Cyclo-7,8-dihydroguanosine 5'-triphosphate + H2O <=> Precursor Z + Diphosphate (R11372, EC 4.6.1.17). Catalysed by cyclic pyranopterin monophosphate synthase: moaC (BTG_25235).
Step 3: Precursor Z => Molybdopterin. Precursor Z + 2 Thiocarboxy-[sulfur-carrier protein] <=> Molybdopterin + 2 Sulfur-carrier protein (R09395, EC 2.8.1.12). Catalysed by molybdopterin synthase catalytic subunit: BTG_01555, BTG_09255, BTG_25250.
Step 4: Molybdopterin => Adenylated molybdopterin. ATP + Molybdopterin <=> Diphosphate + Adenylated molybdopterin (R09726, EC 2.7.7.75). Catalysed by molybdopterin adenylyltransferase: BTG_25060.
Step 5: Adenylated molybdopterin => Molybdoenzyme molybdenum cofactor. Adenylated molybdopterin + Molybdate <=> Molybdoenzyme molybdenum cofactor + AMP + H2O (R09735, EC 2.10.1.1). Catalysed by molybdopterin molybdotransferase: BTG_01550, BTG_09260, BTG_25240.

[Further reactions]
* GTP => 2,5-Diamino-6-(5-phospho-D-ribosylamino)pyrimidin-4(3H)-one. GTP + 4 H2O <=> Formate + 2,5-Diamino-6-(5-phospho-D-ribosylamino)pyrimidin-4(3H)-one + 2 Orthophosphate (R00425, EC 3.5.4.25). Catalysed by 3,4-dihydroxy 2-butanone 4-phosphate synthase / GTP cyclohydrolase II: BTG_28845.
* 7,8-Dihydroneopterin 3'-triphosphate => 6-Pyruvoyltetrahydropterin. 7,8-Dihydroneopterin 3'-triphosphate <=> 6-Pyruvoyltetrahydropterin + Triphosphate (R04286, EC 4.2.3.12). Catalysed by 6-pyruvoyltetrahydropterin/6-carboxytetrahydropterin synthase: BTG_14025.
* 7,8-Dihydroneopterin => 7,8-Dihydroxanthopterin. 7,8-Dihydroneopterin + Oxygen <=> 7,8-Dihydroxanthopterin + Formate + Glycolaldehyde (R11037, EC 1.13.11.81). Catalysed by 7,8-dihydroneopterin aldolase/epimerase/oxygenase: BTG_20540.
* 7,8-Dihydroneopterin <=> 7,8-Dihydromonapterin (R11073, EC 5.1.99.8). Catalysed by 7,8-dihydroneopterin aldolase/epimerase/oxygenase: BTG_20540.
* Dihydrofolate <=> Folate. Dihydrofolate + NAD+ <=> Folate + NADH + H+ (R02235, EC 1.5.1.3). Catalysed by dihydrofolate reductase: BTG_08925.
* Folate => Tetrahydrofolate. Tetrahydrofolate + 2 NAD+ <=> Folate + 2 NADH + 2 H+ (R00937, EC 1.5.1.3). Catalysed by dihydrofolate reductase: BTG_08925.
* Tetrahydrofolate <=> THF-L-glutamate. ATP + Tetrahydrofolate + L-Glutamate <=> ADP + Orthophosphate + THF-L-glutamate (R00942, EC 6.3.2.17). Catalysed by dihydrofolate synthase / folylpolyglutamate synthase: BTG_26525.
* Folate => Tetrahydrofolate. Tetrahydrofolate + 2 NADP+ <=> Folate + 2 NADPH + 2 H+ (R00940, EC 1.5.1.3). Catalysed by dihydrofolate reductase: BTG_08925.
* Dihydrofolate <=> Folate. Dihydrofolate + NADP+ <=> Folate + NADPH + H+ (R02236, EC 1.5.1.3). Catalysed by dihydrofolate reductase: BTG_08925.
* Tetrahydrobiopterin => 4a-Hydroxytetrahydrobiopterin. L-Phenylalanine + Tetrahydrobiopterin + Oxygen <=> L-Tyrosine + 4a-Hydroxytetrahydrobiopterin (R07211, EC 1.14.16.1). Catalysed by phenylalanine-4-hydroxylase: BTG_27295.
* 4a-Hydroxytetrahydrobiopterin => Dihydrobiopterin. 4a-Hydroxytetrahydrobiopterin <=> Dihydrobiopterin + H2O (R04734, EC 4.2.1.96). Catalysed by 4a-hydroxytetrahydrobiopterin dehydratase: BTG_27290.
* 7,8-Dihydrobiopterin => Tetrahydrobiopterin. Tetrahydrobiopterin + NADP+ <=> 7,8-Dihydrobiopterin + NADPH + H+ (R11765, EC 1.5.1.3). Catalysed by dihydrofolate reductase: BTG_08925.
* Molybdoenzyme molybdenum cofactor => Guanylyl molybdenum cofactor. Molybdoenzyme molybdenum cofactor + GTP <=> Guanylyl molybdenum cofactor + Diphosphate (R11581, EC 2.7.7.77). Catalysed by molybdenum cofactor guanylyltransferase: BTG_25065.
* 4-Amino-4-deoxychorismate => 4-Aminobenzoate. 4-Amino-4-deoxychorismate <=> 4-Aminobenzoate + Pyruvate (R05553, EC 4.1.3.38). Catalysed by 4-amino-4-deoxychorismate lyase: BTG_20550.
* Chorismate => 4-Amino-4-deoxychorismate. Chorismate + 2 L-Glutamine + H2O <=> 4-Amino-4-deoxychorismate + 2 L-Glutamate + Ammonia (R12939, EC 2.6.1.123). Catalysed by 4-amino-4-deoxychorismate synthase (2-amino-4-deoxychorismate-forming) component II: BTG_20555; 4-amino-4-deoxychorismate synthase (2-amino-4-deoxychorismate-forming) component I: BTG_20560.
* THF-polyglutamate <=> THF-polyglutamate. ATP + THF-polyglutamate(n) + L-Glutamate <=> ADP + Orthophosphate + THF-polyglutamate(n+1) (R04241, EC 6.3.2.17). Catalysed by dihydrofolate synthase / folylpolyglutamate synthase: BTG_26525.

Name of this pathway: Folate biosynthesis - Bacillus thuringiensis HD-771
KEGG pathway bti00790
Class: Metabolism > Metabolism of cofactors and vitamins

[Modules complete in this genome]
* Tetrahydrofolate biosynthesis, GTP => THF (M00126)
* Molybdenum cofactor biosynthesis, GTP => molybdenum cofactor (M00880)
* PreQ1 biosynthesis, GTP => 7-Aminomethyl-7-deazaguanine (M00988)
